Gut microbiome atlas model msp_0059: Purine metabolism
Organism: Barnesiella intestinihominis (metagenomic species pangenome msp_0059)
67 reactions.
The model file names no subsystems; reactions are grouped by the subsystem or pathway that their identifiers have in BiGG, VMH, KEGG or MetaCyc, so a group may be only a fragment of its pathway.

1. ATP phosphohydrolase (protein-secreting) (rxn00062), EC 3.6.1.3, 3.6.1.5, 3.6.1.8, 3.6.1.15, 3.6.3.1, 3.6.3.2, 3.6.3.3, 3.6.3.4, 3.6.3.5, 3.6.3.6, 3.6.3.7, 3.6.3.8, 3.6.3.9, 3.6.3.10, 3.6.3.11, 3.6.3.12, 3.6.3.14, 3.6.3.15, 3.6.3.16, 3.6.3.17, 3.6.3.18, 3.6.3.19, 3.6.3.20, 3.6.3.21, 3.6.3.22, 3.6.3.23, 3.6.3.24, 3.6.3.25, 3.6.3.26, 3.6.3.27, 3.6.3.28, 3.6.3.29, 3.6.3.30, 3.6.3.31, 3.6.3.32, 3.6.3.33, 3.6.3.34, 3.6.3.35, 3.6.3.36, 3.6.3.37, 3.6.3.38, 3.6.3.39, 3.6.3.40, 3.6.3.41, 3.6.3.42, 3.6.3.43, 3.6.3.44, 3.6.3.46, 3.6.3.47, 3.6.3.48, 3.6.3.49, 3.6.3.50, 3.6.3.51, 3.6.3.52, 3.6.3.53, 3.6.4.1, 3.6.4.2, 3.6.4.3, 3.6.4.4, 3.6.4.5, 3.6.4.6, 3.6.4.7, 3.6.4.8, 3.6.4.9, 3.6.4.10, 3.6.4.11, 3.6.1.-
   H2O + ATP → ADP + Phosphate + H+  (cytosol)

2. ATP pyrophosphate-lyase (cyclizing) (rxn00065), EC 4.6.1.1
   ATP → PPi + cAMP  (cytosol)

3. Adenosine 3',5'-phosphate 5'-nucleotidohydrolase (rxn00140), EC 3.1.4.17
   H2O + cAMP → AMP  (cytosol)

4. ATP:AMP phosphotransferase (rxn00097), EC 2.7.4.3
   ATP + AMP ⇌ 2 ADP  (cytosol)

5. ATP:carbamate phosphotransferase (rxn00114), EC 2.7.2.2
   ATP + CO2 + NH3 ⇌ ADP + H+ + Carbamoylphosphate  (cytosol)

6. AMP phosphoribohydrolase (rxn00131), EC 3.2.2.4
   H2O + AMP ⇌ ribose-5-phosphate + Adenine  (cytosol)

7. AMP:pyrophosphate phosphoribosyltransferase (rxn00139), EC 2.4.2.7, 2.4.2.8
   PRPP + Adenine → PPi + AMP  (cytosol)

8. Adenine aminohydrolase (rxn00926), EC 3.5.4.2
   H2O + H+ + Adenine → NH3 + HYXN  (cytosol)

9. IMP:pyrophosphate phosphoribosyltransferase (rxn00836), EC 2.4.2.8
   PRPP + HYXN → PPi + IMP  (cytosol)

10. Inosine 5'-monophosphate phosphohydrolase (rxn00831), EC 3.1.3.5, 3.1.3.5
   H2O + IMP → Phosphate + H+ + Inosine  (cytosol)

11. Inosine ribohydrolase (rxn01299), EC 3.2.2.1, 3.2.2.2, 3.2.2.8
   H2O + Inosine ⇌ D-Ribose + HYXN  (cytosol)

12. Adenosine ribohydrolase (rxn00927), EC 3.2.2.1, 3.2.2.7, 3.2.2.8
   H2O + Adenosine ⇌ D-Ribose + Adenine  (cytosol)

13. Guanosine ribohydrolase (rxn01226), EC 3.2.2.1, 3.2.2.8
   H2O + Guanosine ⇌ D-Ribose + Guanine  (cytosol)

14. Xanthosine ribohydrolase (rxn01545), EC 3.2.2.1, 3.2.2.8
   H2O + Xanthosine ⇌ D-Ribose + XAN  (cytosol)

15. XMP:pyrophosphate phosphoribosyltransferase (rxn01544), EC 2.4.2.22, 2.4.2.8
   PRPP + XAN → PPi + XMP  (cytosol)

16. IMP:NAD+ oxidoreductase (rxn00834), EC 1.1.1.205
   H2O + NAD + IMP ⇌ NADH + H+ + XMP  (cytosol)

17. Xanthosine-5'-phosphate:ammonia ligase (AMP-forming) (rxn00916), EC 6.3.4.1, 6.3.5.2
   ATP + NH3 + XMP ⇌ PPi + AMP + H+ + GMP  (cytosol)

18. ATP:(d)GMP phosphotransferase (rxn00239), EC 2.7.4.8
   ATP + GMP ⇌ ADP + GDP  (cytosol)

19. Guanosine 5'-monophosphate phosphohydrolase (rxn00913), EC 3.1.3.5, 3.1.3.5
   H2O + GMP → Phosphate + H+ + Guanosine  (cytosol)

20. guanosine:orthophosphate ribosyltransferase (rxn01548), EC 2.4.2.1, 2.4.2.15
   Phosphate + H+ + Guanosine ⇌ Guanine + Ribose 1-phosphate  (cytosol)

21. GMP:pyrophosphate phosphoribosyltransferase (rxn00915), EC 2.4.2.7, 2.4.2.8, 2.4.2.22
   PRPP + Guanine → PPi + GMP  (cytosol)

22. Guanine aminohydrolase (rxn01225), EC 3.5.4.3
   H2O + H+ + Guanine → NH3 + XAN  (cytosol)

23. Xanthosine:orthophosphate ribosyltransferase (rxn01649), EC 2.4.2.1
   Phosphate + H+ + Xanthosine ⇌ XAN + Ribose 1-phosphate  (cytosol)

24. Adenosine:orthophosphate ribosyltransferase (rxn01138), EC 2.4.2.1
   Phosphate + H+ + Adenosine ⇌ Adenine + Ribose 1-phosphate  (cytosol)

25. Deoxyadenosine:orthophosphate ribosyltransferase (rxn01859), EC 2.4.2.1, 2.4.2.4
   Phosphate + H+ + Deoxyadenosine ⇌ Adenine + deoxyribose-1-phosphate  (cytosol)

26. Deoxyguanosine:orthophosphate ribosyltransferase (rxn01446), EC 2.4.2.1, 2.4.2.4
   Phosphate + H+ + Deoxyguanosine ⇌ Guanine + deoxyribose-1-phosphate  (cytosol)

27. Deoxyinosine:orthophosphate ribosyltransferase (rxn01985), EC 2.4.2.1, 2.4.2.4
   Phosphate + H+ + Deoxyinosine ⇌ HYXN + deoxyribose-1-phosphate  (cytosol)

28. inosine:orthophosphate ribosyltransferase (rxn01358), EC 2.4.2.1, 2.4.2.15
   Phosphate + H+ + Inosine ⇌ HYXN + Ribose 1-phosphate  (cytosol)

29. Xanthosine-5'-phosphate:L-glutamine amido-ligase (AMP-forming) (rxn00917), EC 6.3.5.2
   H2O + ATP + L-Glutamine + XMP → PPi + AMP + L-Glutamate + H+ + GMP  (cytosol)

30. Xanthosine 5'-phosphate phosphohydrolase (rxn01961), EC 3.1.3.5, 3.1.3.5
   H2O + XMP → Phosphate + H+ + Xanthosine  (cytosol)

31. IMP 1,2-hydrolase (decyclizing) (rxn00832), EC 3.5.4.10
   H2O + IMP ⇌ FAICAR  (cytosol)

32. IMP:L-aspartate ligase (GDP-forming) (rxn00838), EC 6.3.4.4
   GTP + L-Aspartate + IMP ⇌ Phosphate + GDP + 2 H+ + Adenylosuccinate  (cytosol)

33. N6-(1,2-Dicarboxyethyl)AMP AMP-lyase (rxn00800), EC 4.3.2.2
   Adenylosuccinate ⇌ AMP + Fumarate  (cytosol)

34. 1-(5'-Phosphoribosyl)-5-amino-4-(N-succinocarboxamide)-imidazole (rxn03136), EC 4.3.2.2
   SAICAR ⇌ Fumarate + AICAR  (cytosol)

35. 10-Formyltetrahydrofolate:5'-phosphoribosyl-5-amino-4- (rxn03137), EC 2.1.2.3
   10-Formyltetrahydrofolate + AICAR → Tetrahydrofolate + FAICAR  (cytosol)

36. Adenosine 5'-monophosphate phosphohydrolase (rxn00132), EC 3.1.3.5, 3.1.3.5
   H2O + AMP → Phosphate + H+ + Adenosine  (cytosol)

37. ATP:adenosine 5'-phosphotransferase (rxn00134), EC 2.7.1.20, 2.7.1.74
   ATP + Adenosine → ADP + AMP  (cytosol)

38. Guanosine 5'-triphosphate pyrophosphohydrolase (rxn00301), EC 3.6.1.8, 3.6.1.19
   H2O + GTP → PPi + GMP  (cytosol)

39. ATP:GTP 3'-pyrophosphotransferase (rxn00303), EC 2.7.6.5
   ATP + GTP → AMP + Guanosine 5'-triphosphate,3'-diphosphate  (cytosol)

40. Guanosine 3'-diphosphate 5'-triphosphate 5'-phosphohydrolase (rxn02449), EC 3.6.1.11, 3.6.1.40
   H2O + Guanosine 5'-triphosphate,3'-diphosphate → Phosphate + H+ + Guanosine 3',5'-bis(diphosphate)  (cytosol)

41. Guanosine-3',5'-bis(diphosphate) 3'-pyrophosphohydrolase (rxn00242), EC 3.1.7.2
   H2O + Guanosine 3',5'-bis(diphosphate) → PPi + GDP  (cytosol)

42. GTP:pyruvate O2-phosphotransferase (rxn00304), EC 2.7.1.40
   GDP + Phosphoenolpyruvate → Pyruvate + GTP  (cytosol)

43. GTP pyrophosphate-lyase (cyclizing) (rxn00307), EC 4.6.1.1, 4.6.1.2
   GTP → PPi + cGMP  (cytosol)

44. ATP:sulfate adenylyltransferase (rxn00379), EC 2.7.7.4
   ATP + Sulfate + H+ → PPi + APS  (cytosol)

45. Inosine 5'-triphosphate pyrophosphohydrolase (rxn00514), EC 3.6.1.8, 3.6.1.19
   H2O + ITP → PPi + IMP  (cytosol)

46. ADPribose ribophosphohydrolase (rxn00775), EC 3.6.1.13
   H2O + ADPribose → AMP + ribose-5-phosphate  (cytosol)

47. 5-Phosphoribosylamine:pyrophosphate phosphoribosyltransferase (rxn00790), EC 2.4.2.14
   H2O + L-Glutamine + PRPP → PPi + L-Glutamate + 5-Phosphoribosylamine  (cytosol)

48. 5-Phospho-D-ribosylamine:glycine ligase (ADP-forming) (rxn02895), EC 6.3.4.13
   ATP + Glycine + 5-Phosphoribosylamine → ADP + Phosphate + H+ + GAR  (cytosol)

49. 10-Formyltetrahydrofolate:5'-phosphoribosylglycinamide (rxn03004), EC 2.1.2.2
   10-Formyltetrahydrofolate + GAR → H+ + Tetrahydrofolate + N-Formyl-GAR  (cytosol)

50. 5'-Phosphoribosylformylglycinamide:L-glutamine amido-ligase (rxn03084), EC 6.3.5.3
   H2O + ATP + L-Glutamine + N-Formyl-GAR → ADP + Phosphate + L-Glutamate + H+ + 5'-Phosphoribosylformylglycinamidine  (cytosol)

51. 2-(Formamido)-N1-(5-phosphoribosyl)acetamidine cyclo-ligase (rxn02937), EC 6.3.3.1
   ATP + 5'-Phosphoribosylformylglycinamidine ⇌ ADP + Phosphate + H+ + AIR  (cytosol)

52. XTP pyrophosphohydrolase (rxn01962), EC 3.6.1.19
   H2O + XTP → PPi + XMP  (cytosol)

53. 2'-Deoxyinosine-5'-triphosphate pyrophosphohydrolase (rxn02518), EC 3.6.1.19
   H2O + dITP → PPi + dIMP  (cytosol)

54. 2',3'-Cyclic AMP 3'-nucleotidohydrolase (rxn02521), EC 3.1.4.16
   H2O + 2',3'-Cyclic AMP → 3'-AMP  (cytosol)

55. 3'-Adenosine monophosphate phosphohydrolase (rxn01139), EC 3.1.3.6
   H2O + 3'-AMP → Phosphate + H+ + Adenosine  (cytosol)

56. 1-(5'-Phosphoribosyl)-5-amino-4-imidazolecarboxamide:pyrophosphate (rxn03039), EC 2.4.2.7
   PRPP + 5-Amino-4-imidazolecarboxyamide → PPi + AICAR  (cytosol)

57. 1-(5-Phosphoribosyl)-5-amino-4-carboxyimidazole:L-aspartate ligase (rxn03147), EC 6.3.2.6
   ATP + L-Aspartate + 5'-Phosphoribosyl-4-carboxy-5-aminoimidazole → ADP + Phosphate + 2 H+ + SAICAR  (cytosol)

58. 2',3'-Cyclic GMP 3'-nucleotidohydrolase (rxn03483), EC 3.1.4.16
   H2O + 2',3'-Cyclic GMP → Gp  (cytosol)

59. Guanosine 3'-phosphate phosphohydrolase (rxn01549), EC 3.1.3.6
   H2O + Gp → Phosphate + H+ + Guanosine  (cytosol)

60. 5-carboxyamino-1-(5-phospho-D-ribosyl)imidazole carboxymutase (rxn05115), EC 5.4.99.18
   5'-Phosphoribosyl-4-carboxy-5-aminoimidazole → H+ + 5-phosphoribosyl-5-carboxyaminoimidazole  (cytosol)

61. Ribonucleotide reductase: GDP (rxn05233), EC 1.17.4.1
   GDP + trdrd → H2O + dGDP + trdox  (cytosol)

62. dATP:pyruvate O2-phosphotransferase (rxn01354), EC 2.7.1.40
   Phosphoenolpyruvate + dGDP → Pyruvate + dGTP  (cytosol)

63. 2'-Deoxyguanosine 5'-triphosphate pyrophosphohydrolase (rxn01351), EC 3.6.1.19
   H2O + dGTP → PPi + dGMP  (cytosol)

64. 2'-Deoxyguanosine 5'-monophosphate phosphohydrolase (rxn01445), EC 3.1.3.5, 3.1.3.5
   H2O + dGMP → Phosphate + H+ + Deoxyguanosine  (cytosol)

65. dGTP triphosphohydrolase (rxn01352), EC 3.1.5.1
   H+ + Deoxyguanosine + Triphosphate → H2O + dGTP  (cytosol)

66. ATP:(d)GMP phosphotransferase (rxn01509), EC 2.7.4.12, 2.7.4.8
   ATP + dGMP ⇌ ADP + dGDP  (cytosol)

67. Ribonucleotide reductase: GTP (rxn05234), EC 1.17.4.2
   GTP + trdrd → H2O + dGTP + trdox  (cytosol)